Cardiolipin Biosynthesis CL(a-13:0/a-17:0/i-21:0/23:0) (SMP0366521)

Organism: Homo sapiens
Category: Metabolite Pathway / Metabolic

Reactions among these elements:
1. Dihydroxyacetone phosphate + NADH => Glycerol 3-phosphate + NAD; catalyst: Glycerol-3-phosphate dehydrogenase [NAD(+)], cytoplasmic (GPD1)
2. Anteisotridecanoyl-CoA + Glycerol 3-phosphate => Coenzyme A + LysoPA(a-13:0/0:0); catalyst: Glycerol-3-phosphate acyltransferase (GPAM)
3. LysoPA(a-13:0/0:0) + Anteisoheptadecanoyl-CoA => PA(a-13:0/a-17:0) + Coenzyme A; catalyst: 1-Acyl-sn-glycerol-3-phosphate acyltransferase epsilon (AGPAT5)
4. Cytidine triphosphate + PA(a-13:0/a-17:0) => Pyrophosphate + CDP-DG(a-13:0/a-17:0); catalyst: Phosphatidate cytidylyltransferase 2 (CDS2)
5. CDP-DG(a-13:0/a-17:0) + Glycerol 3-phosphate => PGP(a-13:0/a-17:0) + Cytidine monophosphate; catalyst: CDP-diacylglycerol--glycerol-3-phosphate 3-phosphatidyltransferase, mitochondrial (PGS1)

Proteins:
Glycerol-3-phosphate dehydrogenase [NAD(+)], cytoplasmic (GPD1, P21695); 1-Acyl-sn-glycerol-3-phosphate acyltransferase epsilon (AGPAT5, Q9NUQ2); Phosphatidate cytidylyltransferase 2 (CDS2, O95674); CDP-diacylglycerol--glycerol-3-phosphate 3-phosphatidyltransferase, mitochondrial (PGS1, Q32NB8); Phosphatidylglycerophosphatase and protein-tyrosine phosphatase 1 (PTPMT1, Q8WUK0); Cardiolipin synthase (CRLS1, Q9UJA2); Glycerol-3-phosphate acyltransferase

Genes in the diagram:
GPAM

Metabolites:
Anteisoheptadecanoyl-CoA; Anteisotridecanoyl-CoA; CDP-DG(a-13:0/a-17:0); Coenzyme A; Cytidine monophosphate; Cytidine triphosphate; Dihydroxyacetone phosphate; Glycerol 3-phosphate; Hydrogen Ion; LysoPA(a-13:0/0:0); NAD; NADH; PA(a-13:0/a-17:0); PG(16:0/16:0); PGP(a-13:0/a-17:0); Phosphate; Pyrophosphate; Water

Summary:
Cardiolipin (CL) is an important component of the inner mitochondrial membrane where it constitutes about 20% of the total lipid composition. It is essential for the optimal function of numerous enzymes that are involved in mitochondrial energy metabolism (Wikipedia). Cardiolipin biosynthesis occurs mainly in the mitochondria, but there also exists an alternative synthesis route for CDP-diacylglycerol that takes place in the endoplasmic reticulum. This second route may supplement this pathway. All membrane-localized enzymes are coloured dark green in the image. First, dihydroxyacetone phosphate (or glycerone phosphate) from glycolysis is used by the cytosolic enzyme glycerol-3-phosphate dehydrogenase [NAD(+)] to synthesize sn-glycerol 3-phosphate. Second, the mitochondrial outer membrane enzyme glycerol-3-phosphate acyltransferase esterifies an acyl-group to the sn-1 position of sn-glycerol 3-phosphate to form 1-acyl-sn-glycerol 3-phosphate (lysophosphatidic acid or LPA). Third, the enzyme 1-acyl-sn-glycerol-3-phosphate acyltransferase converts LPA into phosphatidic acid (PA or 1,2-diacyl-sn-glycerol 3-phosphate) by esterifying an acyl-group to the sn-2 position of the glycerol backbone. PA is then transferred to the inner mitochondrial membrane to continue cardiolipin synthesis. Fourth, magnesium-dependent phosphatidate cytidylyltransferase catalyzes the conversion of PA into CDP-diacylglycerol. Fifth, CDP-diacylglycerol--glycerol-3-phosphate 3-phosphatidyltransferase synthesizes phosphatidylglycerophosphate (PGP). Sixth, phosphatidylglycerophosphatase and protein-tyrosine phosphatase dephosphorylates PGP to form phosphatidylglycerol (PG). Last, cardiolipin synthase catalyzes the synthesis of cardiolipin by transferring a phosphatidyl group from a second CDP-diacylglycerol to PG. It requires a divalent metal cation cofactor.

References:
PMID 16678169, PMID 21173190, PMID 22409430, PMID 18238778, PMID 24549054, PMID 7772607, PMID 14702039, PMID 17974005